AGORA2 Staphylococcus aureus M1556: Methionine and cysteine metabolism
Organism: Staphylococcus aureus M1556
19 reactions and 20 genes.

1. Methyltransferase, EC 2.1.1.-
   5 Methyltetrahydropteroyltri L glutamate + S-Adenosyl-L-homocysteine + H+ <-> S-Adenosyl-L-methionine + Tetrahydropteroyltri L glutamate  (cytosol)
   Genes: UEM_RS05560
   MetaNetX MNXR29256

2. S-adenosylhomocysteine nucleosidase reversible, EC 3.2.2.9
   S-Adenosyl-L-homocysteine + H2O <-> Adenine + S-Ribosyl-L-homocysteine  (cytosol)
   Genes: UEM_RS11435 and UEM_RS11435
   MetaNetX MNXR579

3. S-ribosylhomocysteine cleavage enzyme, EC 4.4.1.21
   S-Ribosyl-L-homocysteine -> 4,5-dihydroxy-2,3-pentanedione + L-homocysteine  (cytosol)
   Genes: UEM_RS14435
   MetaNetX MNXR4623

4. Cystathionine Beta-Synthase, EC 4.2.1.22
   L-homocysteine + L-serine -> L-cystathionine + H2O  (cytosol)
   Genes: 1158503.3.378_8.peg or 1158503.3.432_5.peg
   Rhea 10115; KEGG R01290; MetaNetX MNXR97019

5. Cystathionine G-Lyase, EC 4.4.1.1
   L-cystathionine + H2O -> 2-Oxobutanoate + L-cysteine + Ammonium  (cytosol)
   Genes: UEM_RS05940
   Rhea 14008; KEGG R01001; MetaNetX MNXR97012

6. O-succinylhomoserine lyase (elimination), reversible, EC 4.2.99.9
   H2O + O-Succinyl-L-homoserine <-> 2-Oxobutanoate + H+ + Ammonium + Succinate  (cytosol)
   Genes: UEM_RS05575
   MetaNetX MNXR84197

7. O-succinylhomoserine lyase reversible, EC 4.2.99.9
   L-cysteine + O-Succinyl-L-homoserine <-> L-cystathionine + H+ + Succinate  (cytosol)
   Genes: UEM_RS05575
   MetaNetX MNXR15065

8. cystathionine b-lyase, EC 4.4.1.8
   L-cystathionine + H2O -> L-homocysteine + Ammonium + Pyruvate  (cytosol)
   Genes: UEM_RS05570
   MetaNetX MNXR93712

9. Methionine Synthase, EC 2.1.1.13
   5-Methyltetrahydrofolate + L-homocysteine -> H+ + L-methionine + 5,6,7,8-Tetrahydrofolate  (cytosol)
   Rhea 11175; KEGG R00946; MetaNetX MNXR101481

10. Methionine Adenosyltransferase, EC 2.5.1.6
   ATP + H2O + L-methionine -> S-Adenosyl-L-methionine + phosphate + Diphosphate  (cytosol)
   Genes: UEM_RS12340
   Rhea 21083; KEGG R00177; MetaNetX MNXR101407

11. L-methionine-S-oxide reductase, reversible, EC 1.8.4.13, 1.8.4.14
   L-Methionine Sulfoxide + Reduced thioredoxin <-> H2O + L-methionine + Oxidized thioredoxin  (cytosol)
   Genes: UEM_RS10550 or UEM_RS17020
   MetaNetX MNXR83306

12. cysteine synthase (Thiosulfate), EC 2.5.1.47
   O-Acetyl-L-serine + Reduced thioredoxin + thiosulfate(2-) <-> Acetate + L-cysteine + H+ + Sulfite + Oxidized thioredoxin  (cytosol)
   Genes: UEM_RS04395 or UEM_RS06210
   MetaNetX MNXR82091

13. Cysteine Desulfhydrase, EC 4.4.1.1
   L-cysteine + H2O -> Hydrogen sulfide + Ammonium + Pyruvate  (cytosol)
   Genes: UEM_RS05940 or UEM_RS05570
   MetaNetX MNXR82085

14. cysteine synthase, EC 2.5.1.47
   O-Acetyl-L-serine + Hydrogen sulfide -> Acetate + L-cysteine + H+  (cytosol)
   Genes: 1158503.3.378_8.peg or 1158503.3.432_5.peg
   MetaNetX MNXR30965

15. O-Acetyl-L-homoserine succinate-lyase (adding cysteine), EC 2.5.1.48
   O-Acetyl-L-homoserine + L-cysteine -> Acetate + L-cystathionine + H+  (cytosol)
   Genes: 1158503.3.303.peg
   MetaNetX MNXR79604

16. 5 methyltetrahydropteroyltriglutamate homocysteine S methyltransferase, EC 2.1.1.14
   5 Methyltetrahydropteroyltri L glutamate + L-homocysteine -> L-methionine + Tetrahydropteroyltri L glutamate  (cytosol)
   Genes: 1158503.3.300_18.peg
   MetaNetX MNXR7613

17. homoserine O-trans-acetylase, EC 2.3.1.31
   Acetyl-CoA + L-homoserine <-> O-Acetyl-L-homoserine + CoA  (cytosol)
   Genes: 1158503.3.2638.peg
   MetaNetX MNXR3046

18. Serine acetyltransferase (EC 2.3.1.30)
   Acetyl-CoA + L-serine -> O-Acetyl-L-serine + CoA  (cytosol)
   Genes: 1158503.3.1265_3.peg or 1158503.3.448_1.peg
   MetaNetX MNXR4808

19. L-Serine Ammonia-Lyase Ec:4.3.1.17
   L-serine -> Ammonium + Pyruvate  (cytosol)
   Genes: UEM_RS16380 and UEM_RS16375
   MetaNetX MNXR84190